AGORA2 Staphylococcus epidermidis NIHLM040: Unassigned
Organism: Staphylococcus epidermidis NIHLM040
4 reactions and 7 genes.

1. Oxaloacetate Decarboxylase (OAADC), EC 1.1.1.38, 1.1.1.40, 4.1.1.-, 4.1.1.3
   H+ + Oxaloacetate → CO2 + Pyruvate  (cytosol)
   Genes: HMPREF9986_RS08535 or WP_002498040.1

2. ATP:(R)-Glycerate 3-Phosphotransferase Ec:2.7.1.31 (r0339)
   ATP + D-glycerate → 3-Phospho-D-glycerate + ADP + H+  (cytosol)
   Genes: HMPREF9986_RS02990 or HMPREF9986_RS04145 or WP_002473949.1 or WP_002498502.1

3. Isocitrate:NADP+ Oxidoreductase (Decarboxylating) Ec:1.1.1.42 (r0422)
   Isocitrate + NADP+ ⇌ oxalatosuccinate(3-) + H+ + NADPH  (cytosol)
   Genes: HMPREF9986_RS09255

4. Oxalosuccinate:NADP+ Oxidoreductase (Decarboxylating) Ec:1.1.1.42 (r0082)
   oxalatosuccinate(3-) + H+ → 2-Oxoglutarate + CO2  (cytosol)
   Genes: HMPREF9986_RS09255